D-Glutamine and D-glutamate metabolism in Bacteroides ovatus
Subsystem of 1912894.3 (emmamglass/ProbioticsAndWomensHealth), a genome-scale metabolic model of Bacteroides ovatus. It holds 4 reactions and 4 genes.
The model file names no subsystems; reactions are grouped by the subsystem or pathway that their identifiers have in BiGG, VMH, KEGG or MetaCyc, so a group may be only a fragment of its pathway.
Gene identifiers with a prefix, such as boa:Bovatus_03582, appear to be sequence matches in KEGG and can belong to other species.

1. UDP-N-acetylmuramate:L-alanine ligase (ADP-forming), EC 6.3.2.8
   ATP + L-Alanine + UDP-MurNAc => ADP + Phosphate + H+ + UDP-N-acetylmuramoyl-L-alanine  (cytosol)
   Genes: boa:Bovatus_03582

2. UDP-N-acetylmuramoyl-L-alanine:D-glutamate ligase(ADP-forming), EC 6.3.2.9
   UDP-N-acetylmuramoyl-L-alanine + D-Glutamate + ATP => UDP-N-acetylmuramoyl-L-alanyl-D-glutamate + ADP + Phosphate + H+  (cytosol)
   Genes: bxy:BXY_27700

3. D-Glutamine amidohydrolase, EC 3.5.1.2, 3.5.1.35, 3.5.1.38
   D-Glutamine + H2O => NH3 + D-Glutamate  (cytosol)
   Genes: boa:Bovatus_02706

4. Glutamate Racemase, EC 5.1.1.3
   L-Glutamate <=> D-Glutamate  (cytosol)
   Genes: boa:Bovatus_03828